A KEGG organism pathway
Organism: Methylocystis sp. SB2 (Prokaryotes > Bacteria > Alphaproteobacteria > Methylocystis)
Derived from the reference map by orthology, which does not show that the pathway is active here.
Only part of this genome's gene assignments is listed here.

[Interactions and regulation (reference wiring, genes placed by orthology)]
- dnaA induces expression of LNB28_14410 [podJ].

[Genes]
- lon (LNB28_15155): ATP-dependent Lon protease [K01338; EC 3.4.21.53]
- dnaA (LNB28_00005): chromosomal replication initiator protein [K02313]
- murG (LNB28_15635): UDP-N-acetylglucosamine--N-acetylmuramyl-(pentapeptide) pyrophosphoryl-undecaprenol N-acetylglucosamine transferase [K02563; EC 2.4.1.227]
- ftsZ (LNB28_15680): cell division protein FtsZ [K03531]
- ftsA (LNB28_15675): cell division protein FtsA [K03590]
- LNB28_14550: HAMP domain-containing histidine kinase [K11357; EC 2.7.13.3]
- LNB28_14410: peptidoglycan-binding protein [K13582]

The pathway described above: Cell cycle - Caulobacter - Methylocystis sp. SB2
KEGG pathway mesz04112
Class: Cellular Processes > Cell growth and death

Cell cycle progression of Caulobacter crescentus is implemented by an elaborate transcriptional regulatory network. During the life cycle, Caulobacter divides asymmetrically producing two distinct cell types with specialized development programs. The sessile stalked cell immediately initiates a new round of division cycle, whereas the motile swarmer cell remains in the G1 phase for a defined interval before differentiating into the stalked cell and entering into the S phase. The division process is centered around three master regulator proteins, DnaA, GcrA, and CtrA. DnaA and GcrA together drive the synthesis of proteins needed to complete DNA replication. CtrA controls the transcription of a diverse group of genes, which are required for essential morphological, metabolic, and cell cycle events.
